acyl-[acyl-carrier protein] thioesterase pathway in Limosilactobacillus reuteri
Subsystem of I49 (AGStecher/OMM12-Resource), a genome-scale metabolic model of Limosilactobacillus reuteri. It holds 6 reactions and 1 gene.

1. Dodecanoyl-[acyl-carrier-protein] hydrolase, EC 3.1.2.21
   H2O + Dodecanoyl-ACP => H+ + ACP + ddca  (cytosol)
   Genes: QQR15173_1
   KEGG R04014; MetaNetX MNXR108591

2. fatty-acyl-ACP hydrolase, EC 3.1.2.14
   H2O + Decanoyl-ACP => H+ + ACP + Decanoate  (cytosol)
   KEGG R08158; MetaNetX MNXR111735

3. fatty-acyl-ACP hydrolase, EC 3.1.2.14
   H2O + Myristoyl-ACP => H+ + ACP + Myristic acid  (cytosol)
   KEGG R08159; MetaNetX MNXR111736

4. fatty-acyl-ACP hydrolase, EC 3.1.2.14
   H2O + Octanoyl-ACP => H+ + ACP + octanoate  (cytosol)
   KEGG R08157; MetaNetX MNXR111734

5. fatty-acyl-ACP hydrolase, EC 3.1.2.14
   H2O + Octadecanoyl-ACP => H+ + ACP + ocdca  (cytosol)

6. RXN-9548, EC 3.1.2.14
   H2O + Stearoyl-[acyl-carrier protein] => H+ + ACP + ocdca  (cytosol)